Polyketide sugar unit biosynthesis in Mesorhizobium ciceri bv. biserrulae (strain HAMBI 2942 / LMG 23838 / WSM1271)
Subsystem of Path2Models BMID000000140976, a genome-scale metabolic model of Mesorhizobium ciceri bv. biserrulae (strain HAMBI 2942 / LMG 23838 / WSM1271). It holds 4 reactions and 11 genes.
The model assigns no subsystems; reactions are grouped by the KEGG pathway of their KEGG reaction, so a group may be only a fragment of its pathway. Arrows are two-way because the pipeline did not curate directions.

- H(+) + dTDP-4-dehydro-6-deoxy-L-mannose(2-) + NADPH <-> NADP(+) + dTDP-6-deoxy-beta-L-mannose in the intracellular. dTDP-6-deoxy-L-talose:NADP+ 4-oxidoreductase (EC 1.1.1.133, 1.1.1.134), encoded by Mesci_4967 or MetaCyc_GHQ5_5028_MONOMER.
- dTDP-4-dehydro-6-deoxy-L-mannose(2-) <-> dTDP-4-dehydro-6-deoxy-alpha-D-glucose in the intracellular. dTDP-4-dehydro-6-deoxy-D-glucose 3,5-epimerase (EC 5.1.3.13), encoded by Mesci_4969 or MetaCyc_GHQ5_5030_MONOMER.
- H2O + dTDP-4-dehydro-6-deoxy-alpha-D-glucose <-> dTDP-alpha-D-glucose in the intracellular. dTDPglucose 4,6-hydro-lyase (EC 4.2.1.46), encoded by Mesci_3345 or Mesci_4727 or Mesci_4968 or Mesci_5451 or MetaCyc_GHQ5_5029_MONOMER.
- H(+) + diphosphate(3-) + dTDP-alpha-D-glucose <-> H(+) + dTTP(3-) + alpha-D-glucose 1-phosphate(2-) in the intracellular. dTTP:alpha-D-glucose-1-phosphate thymidylyltransferase (EC 2.7.7.24, 2.7.7.33), encoded by Mesci_4970 or MetaCyc_GHQ5_5031_MONOMER.